Pyrimidine catabolism in Bacillus thuringiensis serovar konkukian str 97 27
Subsystem of AGORA2 Bacillus thuringiensis serovar konkukian str 97 27, a genome-scale metabolic model of Bacillus thuringiensis serovar konkukian str 97 27, version 2.01. It holds 13 reactions and 11 genes.

reaction | equation | compartment | EC | gene rule | PMID
Cytosine Deaminase | cytosine + H2O + H+ => Ammonium + uracil | cytosol | 3.5.4.1 | BT9727_4230 or BT9727_4229 | -
Pyrimidine-Nucleoside Phosphorylase (Uracil) | phosphate + Uridine <=> alpha-D-Ribose 1-phosphate + uracil | cytosol | 2.4.2.2, 2.4.2.3 | BT9727_3826 or BT9727_1734 | -
pyrimidine nucleoside phosphorylase cytosine | cytosine + alpha-D-Ribose 1-phosphate <=> Cytidine + phosphate | cytosol | 2.4.2.2 | BT9727_3826 or BT9727_1734 | -
Cytidine Deaminase | Cytidine + H2O + H+ => Ammonium + Uridine | cytosol | 3.5.4.5 | BT9727_1735 or BT9727_4038 | -
DCMP Deaminase | dCMP + H2O + H+ <=> dUMP + Ammonium | cytosol | 3.5.4.12 | BT9727_4062 | -
5-Nucleotidase (dUMP) | dUMP + H2O => Deoxyuridine + phosphate | cytosol | 3.1.3.5, 3.1.3.89 | BT9727_3842 or BT9727_2913 | -
NAD dependent dihydoorotic acid dehydrogenase | (S)-dihydroorotate + NAD+ => H+ + NADH + Orotate | cytosol | - | 281309.8.3864_11.peg or 281309.8.3865_10.peg | -
5-Methylcytosine aminohydrolase | 5-Methylcytosine + H2O + H+ => Ammonium + Thymine | cytosol | 3.5.4.1 | BT9727_4230 or BT9727_4229 | -
5-Nucleotidase (UMP) | H2O + UMP => phosphate + Uridine | cytosol | 3.1.3.5 | BT9727_2913 or BT9727_3842 | -
5-Nucleotidase (dCMP) | dCMP + H2O => Deoxycytidine + phosphate | cytosol | 3.1.3.5, 3.1.3.89 | BT9727_3842 or BT9727_2913 | -
Deoxycytidine Deaminase | Deoxycytidine + H2O + H+ => Deoxyuridine + Ammonium | cytosol | 3.5.4.5 | BT9727_4038 or BT9727_1735 | -
5-Nucleotidase (CMP) | CMP + H2O => Cytidine + phosphate | cytosol | 3.1.3.5, 3.1.3.91 | BT9727_3842 or BT9727_2913 | -
5-Nucleotidase (dTMP) | dTMP + H2O => phosphate + Thymidine | cytosol | 3.1.3.35, 3.1.3.5, 3.1.3.89 | BT9727_3842 or BT9727_2913 | -

Genes: BT9727_4230, BT9727_4229, BT9727_1735, BT9727_4038, BT9727_4062, 281309.8.3864_11.peg, 281309.8.3865_10.peg, BT9727_3842, BT9727_2913, BT9727_3826, BT9727_1734